blankName (saracardoso/Metabolic_Models): Carnitine shuttle (endoplasmic reticular)
Organism: Homo sapiens
131 reactions and 7 genes.

reaction | equation | compartment | EC | gene rule | PMID
MAR02780 | CoA + O-acetylcarnitine ⇌ acetyl-CoA + L-carnitine | endoplasmic reticulum | 2.3.1.7 | CRAT | 14598172, 2351134, 6361812, 8132483
MAR02778 | L-carnitine [cytosol] + O-acetylcarnitine [endoplasmic reticulum] ⇌ L-carnitine [endoplasmic reticulum] + O-acetylcarnitine [cytosol] | several | - | SLC22A5 | 14598172, 18406340, 6361812, 8132483, 1735445, 1988962, 2351134, 2355017, 7892212
MAR02783 | L-carnitine [cytosol] + malonyl-carnitin [endoplasmic reticulum] ⇌ L-carnitine [endoplasmic reticulum] + malonyl-carnitin [cytosol] | several | - | SLC25A20 or SLC25A29 | 14598172, 18406340, 6361812, 8132483, 1735445, 1988962, 2351134, 2355017, 7892212
MAR02785 | CoA + malonyl-carnitin ⇌ L-carnitine + malonyl-CoA | endoplasmic reticulum | 2.3.1.7 | CRAT | 1735445, 1988962, 2355017, 6361812, 7892212
MAR02787 | dodecanoylcarnitine [endoplasmic reticulum] + L-carnitine [cytosol] ⇌ dodecanoylcarnitine [cytosol] + L-carnitine [endoplasmic reticulum] | several | - | SLC22A5 | -
MAR02788 | CoA + dodecanoylcarnitine ⇌ lauroyl-CoA + L-carnitine | endoplasmic reticulum | 2.3.1.7 | CRAT | -
MAR02789 | L-carnitine [cytosol] + tridecanoylcarnitine [endoplasmic reticulum] ⇌ L-carnitine [endoplasmic reticulum] + tridecanoylcarnitine [cytosol] | several | - | SLC22A5 | -
MAR02790 | CoA + tridecanoylcarnitine ⇌ L-carnitine + tridecanoyl-CoA | endoplasmic reticulum | 2.3.1.7 | CRAT | -
MAR02791 | L-carnitine [cytosol] + tetradecanoylcarnitine [endoplasmic reticulum] ⇌ L-carnitine [endoplasmic reticulum] + tetradecanoylcarnitine [cytosol] | several | - | SLC22A5 | -
MAR02792 | CoA + tetradecanoylcarnitine ⇌ L-carnitine + myristoyl-CoA | endoplasmic reticulum | 2.3.1.7 | CRAT | -
MAR02793 | L-carnitine [cytosol] + tetradecenoylcarnitine(5) [endoplasmic reticulum] ⇌ L-carnitine [endoplasmic reticulum] + tetradecenoylcarnitine(5) [cytosol] | several | - | SLC22A5 | -
MAR02794 | (9E)-tetradecenoyl-CoA + L-carnitine ⇌ CoA + tetradecenoylcarnitine(5) | endoplasmic reticulum | 2.3.1.7 | CRAT | -
MAR02795 | L-carnitine [cytosol] + tetradecenoylcarnitine(7) [endoplasmic reticulum] ⇌ L-carnitine [endoplasmic reticulum] + tetradecenoylcarnitine(7) [cytosol] | several | - | SLC22A5 | -
MAR02796 | (7Z)-tetradecenoyl-CoA + L-carnitine ⇌ CoA + tetradecenoylcarnitine(7) | endoplasmic reticulum | 2.3.1.7 | CRAT | -
MAR02797 | L-carnitine [cytosol] + tetradecenoylcarnitine(9) [endoplasmic reticulum] ⇌ L-carnitine [endoplasmic reticulum] + tetradecenoylcarnitine(9) [cytosol] | several | - | SLC22A5 | -
MAR02798 | 5-tetradecenoyl-CoA + L-carnitine ⇌ CoA + tetradecenoylcarnitine(9) | endoplasmic reticulum | 2.3.1.7 | CRAT | -
MAR02799 | L-carnitine [cytosol] + pentadecanoylcarnitine [endoplasmic reticulum] ⇌ L-carnitine [endoplasmic reticulum] + pentadecanoylcarnitine [cytosol] | several | - | SLC22A5 | -
MAR02800 | CoA + pentadecanoylcarnitine ⇌ L-carnitine + pentadecanoyl-CoA | endoplasmic reticulum | 2.3.1.7 | CRAT | -
MAR02801 | L-carnitine [cytosol] + L-palmitoylcarnitine [endoplasmic reticulum] ⇌ L-carnitine [endoplasmic reticulum] + L-palmitoylcarnitine [cytosol] | several | - | SLC22A5 | 14598172, 18406340, 6361812, 8132483, 1735445, 1988962, 2351134, 2355017, 7892212, 9399886
MAR02803 | CoA + L-palmitoylcarnitine ⇌ L-carnitine + palmitoyl-CoA | endoplasmic reticulum | 2.3.1.7 | CRAT | 1735445, 1988962, 2355017, 6361812, 7892212, 7711730
MAR02805 | hexadecenoylcarnitine(9) [endoplasmic reticulum] + L-carnitine [cytosol] ⇌ hexadecenoylcarnitine(9) [cytosol] + L-carnitine [endoplasmic reticulum] | several | - | SLC22A5 | -
MAR02806 | 7-hexadecenoyl-CoA + L-carnitine ⇌ CoA + hexadecenoylcarnitine(9) | endoplasmic reticulum | 2.3.1.7 | CRAT | -
MAR02807 | L-carnitine [cytosol] + palmitoleoyl-carnitine [endoplasmic reticulum] ⇌ L-carnitine [endoplasmic reticulum] + palmitoleoyl-carnitine [cytosol] | several | - | SLC22A5 | 14598172, 18406340, 6361812, 8132483, 1735445, 1988962, 2351134, 2355017, 7892212
MAR02809 | CoA + palmitoleoyl-carnitine ⇌ L-carnitine + palmitoleoyl-CoA | endoplasmic reticulum | 2.3.1.7 | CRAT | 1735445, 1988962, 2355017, 6361812, 7892212
MAR02811 | heptadecanoylcarnitine [endoplasmic reticulum] + L-carnitine [cytosol] ⇌ heptadecanoylcarnitine [cytosol] + L-carnitine [endoplasmic reticulum] | several | - | SLC22A5 | -
MAR02812 | CoA + heptadecanoylcarnitine ⇌ heptadecanoyl-CoA + L-carnitine | endoplasmic reticulum | 2.3.1.7 | CRAT | -
MAR02813 | heptadecenoylcarnitine(7) [endoplasmic reticulum] + L-carnitine [cytosol] ⇌ heptadecenoylcarnitine(7) [cytosol] + L-carnitine [endoplasmic reticulum] | several | - | SLC22A5 | -
MAR02814 | (10Z)-heptadecenoyl-CoA + L-carnitine ⇌ CoA + heptadecenoylcarnitine(7) | endoplasmic reticulum | 2.3.1.7 | CRAT | -
MAR02815 | heptadecenoylcarnitine(8) [endoplasmic reticulum] + L-carnitine [cytosol] ⇌ heptadecenoylcarnitine(8) [cytosol] + L-carnitine [endoplasmic reticulum] | several | - | SLC22A5 | -
MAR02816 | 9-heptadecenoyl-CoA + L-carnitine ⇌ CoA + heptadecenoylcarnitine(8) | endoplasmic reticulum | 2.3.1.7 | CRAT | -
MAR02817 | L-carnitine [cytosol] + stearoylcarnitine [endoplasmic reticulum] ⇌ L-carnitine [endoplasmic reticulum] + stearoylcarnitine [cytosol] | several | - | SLC22A5 | -
MAR02819 | CoA + stearoylcarnitine ⇌ L-carnitine + stearoyl-CoA | endoplasmic reticulum | 2.3.1.7 | CRAT | -
MAR02821 | L-carnitine [cytosol] + octadecenoylcarnitine(5) [endoplasmic reticulum] ⇌ L-carnitine [endoplasmic reticulum] + octadecenoylcarnitine(5) [cytosol] | several | - | SLC22A5 | -
MAR02822 | (13Z)-octadecenoyl-CoA + L-carnitine ⇌ CoA + octadecenoylcarnitine(5) | endoplasmic reticulum | 2.3.1.7 | CRAT | -
MAR02823 | L-carnitine [cytosol] + octadecenoylcarnitine(7) [endoplasmic reticulum] ⇌ L-carnitine [endoplasmic reticulum] + octadecenoylcarnitine(7) [cytosol] | several | - | SLC22A5 | -
MAR02824 | CoA + octadecenoylcarnitine(7) ⇌ cis-vaccenoyl-CoA + L-carnitine | endoplasmic reticulum | 2.3.1.7 | CRAT | -
MAR02825 | L-carnitine [endoplasmic reticulum] + L-oleoylcarnitine [cytosol] → L-carnitine [cytosol] + L-oleoylcarnitine [endoplasmic reticulum] | several | - | SLC22A5 | 14598172, 18406340, 6361812, 8132483, 1735445, 1988962, 2351134, 2355017, 7892212
MAR02831 | L-carnitine [cytosol] + octadecenoylcarnitine(11) [endoplasmic reticulum] ⇌ L-carnitine [endoplasmic reticulum] + octadecenoylcarnitine(11) [cytosol] | several | - | SLC22A5 | -
MAR02827 | CoA + L-oleoylcarnitine ⇌ L-carnitine + oleoyl-CoA | endoplasmic reticulum | 2.3.1.7 | CRAT | 1735445, 1988962, 2355017, 6361812, 7892212
MAR02829 | (9E)-octadecenoylcarnitine [cytosol] + L-carnitine [endoplasmic reticulum] → (9E)-octadecenoylcarnitine [endoplasmic reticulum] + L-carnitine [cytosol] | several | - | SLC22A5 | -
MAR02830 | (9E)-octadecenoylcarnitine + CoA → (9E)-octadecenoyl-CoA + L-carnitine | endoplasmic reticulum | 2.3.1.7 | CRAT | -
MAR02832 | (7Z)-octadecenoyl-CoA + L-carnitine ⇌ CoA + octadecenoylcarnitine(11) | endoplasmic reticulum | 2.3.1.7 | CRAT | -
MAR02833 | (6Z,9Z)-octadecadienoylcarnitine [cytosol] + L-carnitine [endoplasmic reticulum] → (6Z,9Z)-octadecadienoylcarnitine [endoplasmic reticulum] + L-carnitine [cytosol] | several | - | SLC22A5 | -
MAR02834 | (6Z,9Z)-octadecadienoylcarnitine + CoA → (6Z,9Z)-octadecadienoyl-CoA + L-carnitine | endoplasmic reticulum | 2.3.1.7 | CRAT | -
MAR02835 | L-carnitine [cytosol] + nonadecanoylcarnitine [endoplasmic reticulum] ⇌ L-carnitine [endoplasmic reticulum] + nonadecanoylcarnitine [cytosol] | several | - | SLC22A5 | -
MAR02836 | CoA + nonadecanoylcarnitine ⇌ L-carnitine + nonadecanoyl-CoA | endoplasmic reticulum | 2.3.1.7 | CRAT | -
MAR02837 | eicosanoylcarnitine [endoplasmic reticulum] + L-carnitine [cytosol] ⇌ eicosanoylcarnitine [cytosol] + L-carnitine [endoplasmic reticulum] | several | - | SLC22A5 | -
MAR02838 | CoA + eicosanoylcarnitine ⇌ eicosanoyl-CoA + L-carnitine | endoplasmic reticulum | 2.3.1.7 | CRAT | -
MAR02839 | eicosenoylcarnitine(9) [endoplasmic reticulum] + L-carnitine [cytosol] ⇌ eicosenoylcarnitine(9) [cytosol] + L-carnitine [endoplasmic reticulum] | several | - | SLC22A5 | -
MAR02840 | (11Z)-eicosenoyl-CoA + L-carnitine ⇌ CoA + eicosenoylcarnitine(9) | endoplasmic reticulum | 2.3.1.7 | CRAT | -
MAR02841 | eicosenoylcarnitine(11) [endoplasmic reticulum] + L-carnitine [cytosol] ⇌ eicosenoylcarnitine(11) [cytosol] + L-carnitine [endoplasmic reticulum] | several | - | SLC22A5 | -
MAR02842 | 9-eicosenoyl-CoA + L-carnitine ⇌ CoA + eicosenoylcarnitine(11) | endoplasmic reticulum | 2.3.1.7 | CRAT | -
MAR02843 | eicosenoylcarnitine(7) [endoplasmic reticulum] + L-carnitine [cytosol] ⇌ eicosenoylcarnitine(7) [cytosol] + L-carnitine [endoplasmic reticulum] | several | - | SLC22A5 | -
MAR02844 | (13Z)-eicosenoyl-CoA + L-carnitine ⇌ CoA + eicosenoylcarnitine(7) | endoplasmic reticulum | 2.3.1.7 | CRAT | -
MAR02845 | (8Z,11Z)-eicosadienoylcarnitine [cytosol] + L-carnitine [endoplasmic reticulum] ⇌ (8Z,11Z)-eicosadienoylcarnitine [endoplasmic reticulum] + L-carnitine [cytosol] | several | - | SLC22A5 | -
MAR02846 | (8Z,11Z)-eicosadienoyl-CoA + L-carnitine ⇌ (8Z,11Z)-eicosadienoylcarnitine + CoA | endoplasmic reticulum | 2.3.1.7 | CRAT | -
MAR02847 | (5Z,8Z,11Z)-eicosatrienoylcarnitine [cytosol] + L-carnitine [endoplasmic reticulum] ⇌ (5Z,8Z,11Z)-eicosatrienoylcarnitine [endoplasmic reticulum] + L-carnitine [cytosol] | several | - | SLC22A5 | -
MAR02848 | (5Z,8Z,11Z)-eicosatrienoyl-CoA + L-carnitine ⇌ (5Z,8Z,11Z)-eicosatrienoylcarnitine + CoA | endoplasmic reticulum | 2.3.1.7 | CRAT | -
MAR02849 | heneicosanoylcarnitine [endoplasmic reticulum] + L-carnitine [cytosol] ⇌ heneicosanoylcarnitine [cytosol] + L-carnitine [endoplasmic reticulum] | several | - | SLC22A5 | -
MAR02850 | CoA + heneicosanoylcarnitine ⇌ heneicosanoyl-CoA + L-carnitine | endoplasmic reticulum | 2.3.1.7 | CRAT | -
MAR02851 | docosanoylcarnitine [endoplasmic reticulum] + L-carnitine [cytosol] ⇌ docosanoylcarnitine [cytosol] + L-carnitine [endoplasmic reticulum] | several | - | SLC22A5 | -
MAR02852 | CoA + docosanoylcarnitine ⇌ docosanoyl-CoA + L-carnitine | endoplasmic reticulum | 2.3.1.7 | CRAT | -
MAR02853 | docosenoylcarnitine [endoplasmic reticulum] + L-carnitine [cytosol] ⇌ docosenoylcarnitine [cytosol] + L-carnitine [endoplasmic reticulum] | several | - | SLC22A5 | -
MAR02854 | (13Z)-docosenoyl-CoA + L-carnitine ⇌ CoA + docosenoylcarnitine | endoplasmic reticulum | 2.3.1.7 | CRAT | -
MAR02855 | docosenoylcarnitine(11) [endoplasmic reticulum] + L-carnitine [cytosol] ⇌ docosenoylcarnitine(11) [cytosol] + L-carnitine [endoplasmic reticulum] | several | - | SLC22A5 | -
MAR02856 | (11Z)-docosenoyl-CoA + L-carnitine ⇌ CoA + docosenoylcarnitine(11) | endoplasmic reticulum | 2.3.1.7 | CRAT | -
MAR02857 | L-carnitine [cytosol] + octadecatrienoylcarnitine [endoplasmic reticulum] ⇌ L-carnitine [endoplasmic reticulum] + octadecatrienoylcarnitine [cytosol] | several | - | SLC22A5 | -
MAR02859 | CoA + octadecatrienoylcarnitine ⇌ L-carnitine + linolenoyl-CoA | endoplasmic reticulum | 2.3.1.7 | CRAT | -
MAR02861 | (6Z,9Z,12Z,15Z)-octadecatetraenoylcarnitine [cytosol] + L-carnitine [endoplasmic reticulum] ⇌ (6Z,9Z,12Z,15Z)-octadecatetraenoylcarnitine [endoplasmic reticulum] + L-carnitine [cytosol] | several | - | SLC22A5 | -
MAR02862 | (6Z,9Z,12Z,15Z)-octadecatetraenoyl-CoA + L-carnitine ⇌ (6Z,9Z,12Z,15Z)-octadecatetraenoylcarnitine + CoA | endoplasmic reticulum | 2.3.1.7 | CRAT | -
MAR02863 | (8Z,11Z,14Z,17Z)-eicosatetraenoylcarnitine [cytosol] + L-carnitine [endoplasmic reticulum] ⇌ (8Z,11Z,14Z,17Z)-eicosatetraenoylcarnitine [endoplasmic reticulum] + L-carnitine [cytosol] | several | - | SLC22A5 | -
MAR02864 | (8Z,11Z,14Z,17Z)-eicosatetraenoyl-CoA + L-carnitine ⇌ (8Z,11Z,14Z,17Z)-eicosatetraenoylcarnitine + CoA | endoplasmic reticulum | 2.3.1.7 | CRAT | -
MAR02865 | (5Z,8Z,11Z,14Z,17Z)-eicosapentaenoylcarnitine [cytosol] + L-carnitine [endoplasmic reticulum] ⇌ (5Z,8Z,11Z,14Z,17Z)-eicosapentaenoylcarnitine [endoplasmic reticulum] + L-carnitine [cytosol] | several | - | SLC22A5 | -
MAR02866 | (5Z,8Z,11Z,14Z,17Z)-eicosapentaenoyl-CoA + L-carnitine ⇌ (5Z,8Z,11Z,14Z,17Z)-eicosapentaenoylcarnitine + CoA | endoplasmic reticulum | 2.3.1.7 | CRAT | -
MAR02867 | (7Z,10Z,13Z,16Z,19Z)-docosapentaenoylcarnitine [cytosol] + L-carnitine [endoplasmic reticulum] ⇌ (7Z,10Z,13Z,16Z,19Z)-docosapentaenoylcarnitine [endoplasmic reticulum] + L-carnitine [cytosol] | several | - | SLC22A5 | -
MAR02868 | (7Z,10Z,13Z,16Z,19Z)-docosapentaenoyl-CoA + L-carnitine ⇌ (7Z,10Z,13Z,16Z,19Z)-docosapentaenoylcarnitine + CoA | endoplasmic reticulum | 2.3.1.7 | CRAT | -
MAR02869 | docosahexaenoylcarnitine [endoplasmic reticulum] + L-carnitine [cytosol] ⇌ docosahexaenoylcarnitine [cytosol] + L-carnitine [endoplasmic reticulum] | several | - | SLC22A5 | -
MAR02870 | (4Z,7Z,10Z,13Z,16Z,19Z)-docosahexaenoyl-CoA + L-carnitine ⇌ CoA + docosahexaenoylcarnitine | endoplasmic reticulum | 2.3.1.7 | CRAT | -
MAR02871 | (11Z,14Z,17Z)-eicosatrienoylcarnitine [cytosol] + L-carnitine [endoplasmic reticulum] ⇌ (11Z,14Z,17Z)-eicosatrienoylcarnitine [endoplasmic reticulum] + L-carnitine [cytosol] | several | - | SLC22A5 | -
MAR02872 | (11Z,14Z,17Z)-eicosatrienoyl-CoA + L-carnitine ⇌ (11Z,14Z,17Z)-eicosatrienoylcarnitine + CoA | endoplasmic reticulum | 2.3.1.7 | CRAT | -
MAR02873 | 13,16,19-docosatrienoylcarnitine [cytosol] + L-carnitine [endoplasmic reticulum] ⇌ 13,16,19-docosatrienoylcarnitine [endoplasmic reticulum] + L-carnitine [cytosol] | several | - | SLC22A5 | -
MAR02874 | 13,16,19-docosatrienoyl-CoA + L-carnitine ⇌ 13,16,19-docosatrienoylcarnitine + CoA | endoplasmic reticulum | 2.3.1.7 | CRAT | -
MAR02875 | 10,13,16,19-docosatetraenoylcarnitine [cytosol] + L-carnitine [endoplasmic reticulum] ⇌ 10,13,16,19-docosatetraenoylcarnitine [endoplasmic reticulum] + L-carnitine [cytosol] | several | - | SLC22A5 | -
MAR02876 | 10,13,16,19-docosatetraenoyl-CoA + L-carnitine ⇌ 10,13,16,19-docosatetraenoylcarnitine + CoA | endoplasmic reticulum | 2.3.1.7 | CRAT | -
MAR02878 | 12,15,18,21-tetracosatetraenoylcarnitine [cytosol] + L-carnitine [endoplasmic reticulum] ⇌ 12,15,18,21-tetracosatetraenoylcarnitine [endoplasmic reticulum] + L-carnitine [cytosol] | several | - | SLC22A5 | -
MAR02879 | 12,15,18,21-tetracosatetraenoyl-CoA + L-carnitine ⇌ 12,15,18,21-tetracosatetraenoylcarnitine + CoA | endoplasmic reticulum | 2.3.1.7 | CRAT | -
MAR02880 | L-carnitine [cytosol] + linoleic-carnitine [endoplasmic reticulum] ⇌ L-carnitine [endoplasmic reticulum] + linoleic-carnitine [cytosol] | several | - | SLC22A5 | -
MAR02882 | CoA + linoleic-carnitine ⇌ L-carnitine + linoleoyl-CoA | endoplasmic reticulum | 2.3.1.7 | CRAT | -
MAR02884 | gamma-linolenoylcarnitine [endoplasmic reticulum] + L-carnitine [cytosol] ⇌ gamma-linolenoylcarnitine [cytosol] + L-carnitine [endoplasmic reticulum] | several | - | SLC22A5 | -
MAR02886 | CoA + gamma-linolenoylcarnitine ⇌ gamma-linolenoyl-CoA + L-carnitine | endoplasmic reticulum | 2.3.1.7 | CRAT | -
MAR02888 | eicosatrienoylcarnitine [endoplasmic reticulum] + L-carnitine [cytosol] ⇌ eicosatrienoylcarnitine [cytosol] + L-carnitine [endoplasmic reticulum] | several | - | SLC22A5 | -
MAR02890 | CoA + eicosatrienoylcarnitine ⇌ dihomo-gamma-linolenoyl-CoA + L-carnitine | endoplasmic reticulum | 2.3.1.7 | CRAT | -
MAR02892 | arachidonyl-carnitine [endoplasmic reticulum] + L-carnitine [cytosol] ⇌ arachidonyl-carnitine [cytosol] + L-carnitine [endoplasmic reticulum] | several | - | SLC22A5 | -
MAR02894 | arachidonyl-carnitine + CoA ⇌ arachidonyl-CoA + L-carnitine | endoplasmic reticulum | 2.3.1.7 | CRAT | -
MAR02896 | L-carnitine [cytosol] + ocosatetraenoylcarnitine [endoplasmic reticulum] ⇌ L-carnitine [endoplasmic reticulum] + ocosatetraenoylcarnitine [cytosol] | several | - | SLC22A5 | -
MAR02897 | (7Z,10Z,13Z,16Z)-docosatetraenoyl-CoA + L-carnitine ⇌ CoA + ocosatetraenoylcarnitine | endoplasmic reticulum | 2.3.1.7 | CRAT | -
MAR02898 | (4Z,7Z,10Z,13Z,16Z)-docosapentaenoylcarnitine [cytosol] + L-carnitine [endoplasmic reticulum] ⇌ (4Z,7Z,10Z,13Z,16Z)-docosapentaenoylcarnitine [endoplasmic reticulum] + L-carnitine [cytosol] | several | - | SLC22A5 | -
MAR02899 | (4Z,7Z,10Z,13Z,16Z)-docosapentaenoyl-CoA + L-carnitine ⇌ (4Z,7Z,10Z,13Z,16Z)-docosapentaenoylcarnitine + CoA | endoplasmic reticulum | 2.3.1.7 | CRAT | -
MAR02900 | eicosadienoylcarnitine [endoplasmic reticulum] + L-carnitine [cytosol] ⇌ eicosadienoylcarnitine [cytosol] + L-carnitine [endoplasmic reticulum] | several | - | SLC22A5 | -
MAR02901 | (11Z,14Z)-eicosadienoyl-CoA + L-carnitine ⇌ CoA + eicosadienoylcarnitine | endoplasmic reticulum | 2.3.1.7 | CRAT | -
MAR02902 | (13Z,16Z)-docosadienoylcarnitine [cytosol] + L-carnitine [endoplasmic reticulum] ⇌ (13Z,16Z)-docosadienoylcarnitine [endoplasmic reticulum] + L-carnitine [cytosol] | several | - | SLC22A5 | -
MAR02903 | (13Z,16Z)-docosadienoyl-CoA + L-carnitine ⇌ (13Z,16Z)-docosadienoylcarnitine + CoA + H+ | endoplasmic reticulum | 2.3.1.7 | CRAT | -
MAR02904 | 10,13,16-docosatrienoylcarnitine [cytosol] + L-carnitine [endoplasmic reticulum] ⇌ 10,13,16-docosatrienoylcarnitine [endoplasmic reticulum] + L-carnitine [cytosol] | several | - | SLC22A5 | -
MAR02905 | 10,13,16-docosatrienoyl-CoA + L-carnitine ⇌ 10,13,16-docosatrienoylcarnitine + CoA | endoplasmic reticulum | 2.3.1.7 | CRAT | -
MAR02906 | CoA + tricosanoylcarnitine ⇌ L-carnitine + tricosanoyl-CoA | cytosol | 2.3.1.21 | CPT1A or CPT1C or CPT1B | -
MAR02907 | L-carnitine [cytosol] + tricosanoylcarnitine [endoplasmic reticulum] ⇌ L-carnitine [endoplasmic reticulum] + tricosanoylcarnitine [cytosol] | several | - | SLC22A5 | -
MAR02908 | CoA + tricosanoylcarnitine ⇌ L-carnitine + tricosanoyl-CoA | endoplasmic reticulum | 2.3.1.7 | CRAT | -
MAR02910 | L-carnitine [cytosol] + tetracosanoylcarnitine [endoplasmic reticulum] ⇌ L-carnitine [endoplasmic reticulum] + tetracosanoylcarnitine [cytosol] | several | - | SLC22A5 | -
MAR02911 | CoA + tetracosanoylcarnitine ⇌ L-carnitine + tetracosanoyl-CoA | endoplasmic reticulum | 2.3.1.7 | CRAT | -
MAR02913 | (15Z)-tetracosenoylcarnitine [cytosol] + L-carnitine [endoplasmic reticulum] ⇌ (15Z)-tetracosenoylcarnitine [endoplasmic reticulum] + L-carnitine [cytosol] | several | - | SLC22A5 | -
MAR02914 | (15Z)-tetracosenoyl-CoA + L-carnitine ⇌ (15Z)-tetracosenoylcarnitine + CoA | endoplasmic reticulum | 2.3.1.7 | CRAT | -
MAR02909 | CoA + tetracosanoylcarnitine ⇌ L-carnitine + tetracosanoyl-CoA | cytosol | 2.3.1.21 | CPT1A or CPT1C or CPT1B | -
MAR02912 | (15Z)-tetracosenoyl-CoA + L-carnitine ⇌ (15Z)-tetracosenoylcarnitine + CoA | cytosol | 2.3.1.21 | CPT1A or CPT1C or CPT1B | -
MAR02915 | CoA + hexacosanoylcarnitine ⇌ hexacosanoyl-CoA + L-carnitine | cytosol | 2.3.1.21 | CPT1A or CPT1C or CPT1B | -
MAR02916 | hexacosanoylcarnitine [endoplasmic reticulum] + L-carnitine [cytosol] ⇌ hexacosanoylcarnitine [cytosol] + L-carnitine [endoplasmic reticulum] | several | - | SLC22A5 | -
MAR02917 | CoA + hexacosanoylcarnitine ⇌ hexacosanoyl-CoA + L-carnitine | endoplasmic reticulum | 2.3.1.7 | CRAT | -
MAR02919 | hexacosenoylcarnitine [endoplasmic reticulum] + L-carnitine [cytosol] ⇌ hexacosenoylcarnitine [cytosol] + L-carnitine [endoplasmic reticulum] | several | - | SLC22A5 | -
MAR02918 | CoA + hexacosenoylcarnitine ⇌ hexacosenoyl-CoA + L-carnitine | cytosol | 2.3.1.21 | CPT1A or CPT1C or CPT1B | -
MAR02921 | (9Z,12Z,15Z,18Z,21Z)-tetracosapentaenoyl-CoA + L-carnitine ⇌ (9Z,12Z,15Z,18Z,21Z)-tetracosapentaenoylcarnitine + CoA | cytosol | 2.3.1.21 | CPT1A or CPT1C or CPT1B | -
MAR02922 | (9Z,12Z,15Z,18Z,21Z)-tetracosapentaenoylcarnitine [cytosol] + L-carnitine [endoplasmic reticulum] ⇌ (9Z,12Z,15Z,18Z,21Z)-tetracosapentaenoylcarnitine [endoplasmic reticulum] + L-carnitine [cytosol] | several | - | SLC22A5 | -
MAR02923 | (9Z,12Z,15Z,18Z,21Z)-tetracosapentaenoyl-CoA + L-carnitine ⇌ (9Z,12Z,15Z,18Z,21Z)-tetracosapentaenoylcarnitine + CoA | endoplasmic reticulum | 2.3.1.7 | CRAT | -
MAR02924 | (9Z,12Z,15Z,18Z)-tetracosatetraenoyl-CoA + L-carnitine ⇌ (9Z,12Z,15Z,18Z)-tetracosatetraenoylcarnitine + CoA | cytosol | 2.3.1.21 | CPT1A or CPT1C or CPT1B | -
MAR02925 | (9Z,12Z,15Z,18Z)-tetracosatetraenoylcarnitine [cytosol] + L-carnitine [endoplasmic reticulum] ⇌ (9Z,12Z,15Z,18Z)-tetracosatetraenoylcarnitine [endoplasmic reticulum] + L-carnitine [cytosol] | several | - | SLC22A5 | -
MAR02926 | (9Z,12Z,15Z,18Z)-tetracosatetraenoyl-CoA + L-carnitine ⇌ (9Z,12Z,15Z,18Z)-tetracosatetraenoylcarnitine + CoA | endoplasmic reticulum | 2.3.1.7 | CRAT | -
MAR02927 | (6Z,9Z,12Z,15Z,18Z)-tetracosapentaenoyl-CoA + L-carnitine ⇌ (6Z,9Z,12Z,15Z,18Z)-tetracosapentaenoylcarnitine + CoA | cytosol | 2.3.1.21 | CPT1A or CPT1C or CPT1B | -
MAR02928 | (6Z,9Z,12Z,15Z,18Z)-tetracosapentaenoylcarnitine [cytosol] + L-carnitine [endoplasmic reticulum] ⇌ (6Z,9Z,12Z,15Z,18Z)-tetracosapentaenoylcarnitine [endoplasmic reticulum] + L-carnitine [cytosol] | several | - | SLC22A5 | -
MAR02929 | (6Z,9Z,12Z,15Z,18Z)-tetracosapentaenoyl-CoA + L-carnitine ⇌ (6Z,9Z,12Z,15Z,18Z)-tetracosapentaenoylcarnitine + CoA | endoplasmic reticulum | 2.3.1.7 | CRAT | -
MAR02930 | (6Z,9Z,12Z,15Z,18Z,21Z)-tetracosahexaenoyl-CoA + L-carnitine ⇌ (6Z,9Z,12Z,15Z,18Z,21Z)-tetracosahexaenoylcarnitine + CoA | cytosol | 2.3.1.21 | CPT1A or CPT1C or CPT1B | -
MAR02931 | (6Z,9Z,12Z,15Z,18Z,21Z)-tetracosahexaenoylcarnitine [cytosol] + L-carnitine [endoplasmic reticulum] ⇌ (6Z,9Z,12Z,15Z,18Z,21Z)-tetracosahexaenoylcarnitine [endoplasmic reticulum] + L-carnitine [cytosol] | several | - | SLC22A5 | -
MAR02932 | (6Z,9Z,12Z,15Z,18Z,21Z)-tetracosahexaenoyl-CoA + L-carnitine ⇌ (6Z,9Z,12Z,15Z,18Z,21Z)-tetracosahexaenoylcarnitine + CoA | endoplasmic reticulum | 2.3.1.7 | CRAT | -
MAR02920 | CoA + hexacosenoylcarnitine ⇌ hexacosenoyl-CoA + L-carnitine | endoplasmic reticulum | 2.3.1.7 | CRAT | -